A KEGG organism pathway
Organism: Bifidobacterium animalis subsp. lactis BLC1 (Prokaryotes > Bacteria > Actinomycetota > Bifidobacterium)
The steps and any description are KEGG's general ones. This genome's genes are matched to them by orthology.

Reactions
- Chloroacetic acid => Glycolate. Chloroacetic acid + H2O <=> Glycolate + Hydrochloric acid (R05287, EC 3.8.1.2). Catalysed by 2-haloacid dehalogenase: BLC1_0459, BLC1_0094, BLC1_0828.
- trans-3-Chloro-2-propene-1-ol => trans-3-Chloroallyl aldehyde. trans-3-Chloro-2-propene-1-ol + NAD+ <=> trans-3-Chloroallyl aldehyde + NADH + H+ (R05233, EC 1.1.1.1). Catalysed by acetaldehyde dehydrogenase / alcohol dehydrogenase: BLC1_0360.
- cis-3-Chloro-2-propene-1-ol => cis-3-Chloroallyl aldehyde. cis-3-Chloro-2-propene-1-ol + NAD+ <=> cis-3-Chloroallyl aldehyde + NADH + H+ (R05234, EC 1.1.1.1). Catalysed by acetaldehyde dehydrogenase / alcohol dehydrogenase: BLC1_0360.

The pathway described above: Chloroalkane and chloroalkene degradation - Bifidobacterium animalis subsp. lactis BLC1
KEGG pathway bbc00625
Class: Metabolism > Xenobiotics biodegradation and metabolism
